A KEGG organism pathway
Organism: Peribacillus frigoritolerans (Prokaryotes > Bacteria > Bacilli > Peribacillus) (part 4 of 9)
The steps and any description are KEGG's general ones. This genome's genes are matched to them by orthology.

## Reaction sequence 40 (genes listed for only part of it)
2. Urocanate <=> 4-Imidazolone-5-propanoate. 4-Imidazolone-5-propanoate <=> Urocanate + H2O (R02914, EC 4.2.1.49). Catalysed by urocanate hydratase: hutU (L8956_10940).
3. 4-Imidazolone-5-propanoate <=> N-Formimino-L-glutamate. 4-Imidazolone-5-propanoate + H2O <=> N-Formimino-L-glutamate (R02288, EC 3.5.2.7). Catalysed by imidazolonepropionase: hutI (L8956_10945).
4. N-Formimino-L-glutamate <=> N-Formyl-L-glutamate. Reaction R02286. No gene is listed for this step.
5. N-Formyl-L-glutamate <=> L-Glutamate. Reaction R00525. No gene is listed for this step.
- Alternative to steps 4-5: N-Formimino-L-glutamate <=> L-Glutamate. N-Formimino-L-glutamate + H2O <=> L-Glutamate + Formamide (R02285, EC 3.5.3.8). Catalysed by formiminoglutamase: hutG (L8956_10265), hutG (L8956_11155).

## Reaction sequence 41
1. Sulfate <=> Adenylyl sulfate. ATP + Sulfate <=> Diphosphate + Adenylyl sulfate (R00529, EC 2.7.7.4). Catalysed by sulfate adenylyltransferase: sat (L8956_13225), sat (L8956_13835).
2. Adenylyl sulfate <=> 3'-Phosphoadenylyl sulfate. ATP + Adenylyl sulfate <=> ADP + 3'-Phosphoadenylyl sulfate (R00509, EC 2.7.1.25). Catalysed by adenylylsulfate kinase: cysC (L8956_13220), cysC (L8956_13840).
3. 3'-Phosphoadenylyl sulfate <=> Sulfite. Thioredoxin + 3'-Phosphoadenylyl sulfate <=> Thioredoxin disulfide + Sulfite + Adenosine 3',5'-bisphosphate (R02021, EC 1.8.4.8). Catalysed by phosphoadenosine phosphosulfate reductase: L8956_13230.
4. Sulfite <=> Hydrogen sulfide. Hydrogen sulfide + 3 NADP+ + 3 H2O <=> Sulfite + 3 NADPH + 3 H+ (R00858, EC 1.8.1.2). Catalysed by sulfite reductase (NADPH) flavoprotein alpha-component: L8956_11850; sulfite reductase (NADPH) hemoprotein beta-component: cysI (L8956_11855).

## Reaction sequence 42
1. Glycine + Lipoylprotein <=> [Protein]-S8-aminomethyldihydrolipoyllysine + CO2 (R03425, EC 1.4.4.2). Catalysed by glycine cleavage system P protein (glycine dehydrogenase) subunit 1: gcvPA (L8956_16950); glycine cleavage system P protein (glycine dehydrogenase) subunit 2: gcvPB (L8956_16945).
2. [Protein]-S8-aminomethyldihydrolipoyllysine + Tetrahydrofolate <=> Dihydrolipoylprotein + 5,10-Methylenetetrahydrofolate + Ammonia (R04125, EC 2.1.2.10). Catalysed by glycine cleavage system T protein (aminomethyltransferase): gcvT (L8956_16955).
3. Dihydrolipoylprotein <=> Lipoylprotein. Dihydrolipoylprotein + NAD+ <=> Lipoylprotein + NADH + H+ (R03815, EC 1.8.1.4). Catalysed by dihydrolipoyl dehydrogenase: lpdA.
4. From the substrate of step 2: Glycine + Tetrahydrofolate <=> Ammonia + 5,10-Methylenetetrahydrofolate. Glycine + Tetrahydrofolate + NAD+ <=> 5,10-Methylenetetrahydrofolate + Ammonia + CO2 + NADH + H+ (R01221, EC 1.4.1.27). Catalysed by glycine cleavage system P protein (glycine dehydrogenase) subunit 1: gcvPA; glycine cleavage system P protein (glycine dehydrogenase) subunit 2: gcvPB; dihydrolipoyl dehydrogenase: lpdA; glycine cleavage system T protein (aminomethyltransferase): gcvT; glycine cleavage system H protein: gcvH (L8956_24620).

## Reaction sequence 43
1. Nitrate <=> Nitrite. Nitrite + Acceptor + H2O <=> Nitrate + Reduced acceptor (R00798, EC 1.7.99.-). Catalysed by assimilatory nitrate reductase catalytic subunit: L8956_11010, L8956_12740.
2. Nitrite <=> Ammonia. Ammonia + 2 H2O + 6 Oxidized ferredoxin <=> Nitrite + 6 Reduced ferredoxin + 6 H+ (R00790, EC 1.7.7.1). Catalysed by ferredoxin-nitrite reductase: L8956_13215. Alternatively: Ammonia + 3 NAD+ + 2 H2O <=> Nitrite + 3 NADH + 3 H+ (R00787, EC 1.7.1.4). Catalysed by nitrite reductase [NAD(P)H] small subunit: nirD (L8956_12715); nitrite reductase [NAD(P)H] large subunit: nirB (L8956_12720), nirB (L8956_12745). Alternatively: Ammonia + 3 NADP+ + 2 H2O <=> Nitrite + 3 NADPH + 3 H+ (R00789, EC 1.7.1.4). Catalysed by nitrite reductase [NAD(P)H] small subunit: nirD; nitrite reductase [NAD(P)H] large subunit: nirB.

## Reaction sequence 44
1. 3-Methyl-2-oxobutanoic acid + Acetyl-CoA <=> alpha-Isopropylmalate. alpha-Isopropylmalate + CoA <=> Acetyl-CoA + 3-Methyl-2-oxobutanoic acid + H2O (R01213, EC 2.3.3.13). Catalysed by 2-isopropylmalate synthase: L8956_18360.
2. alpha-Isopropylmalate => (2R,3S)-3-Isopropylmalate. alpha-Isopropylmalate <=> 2-Isopropylmaleate + H2O (R03968, EC 4.2.1.33). Catalysed by 3-isopropylmalate/(R)-2-methylmalate dehydratase large subunit: leuC (L8956_18350); 3-isopropylmalate/(R)-2-methylmalate dehydratase small subunit: leuD (L8956_18345). Then: (2R,3S)-3-Isopropylmalate <=> 2-Isopropylmaleate + H2O (R04001, EC 4.2.1.33). Catalysed by 3-isopropylmalate/(R)-2-methylmalate dehydratase large subunit: leuC; 3-isopropylmalate/(R)-2-methylmalate dehydratase small subunit: leuD.
3. (2R,3S)-3-Isopropylmalate <=> 4-Methyl-2-oxopentanoate. (2R,3S)-3-Isopropylmalate + NAD+ <=> (2S)-2-Isopropyl-3-oxosuccinate + NADH + H+ (R04426, EC 1.1.1.85). Catalysed by 3-isopropylmalate dehydrogenase: leuB (L8956_18355). Then: 4-Methyl-2-oxopentanoate + CO2 <=> (2S)-2-Isopropyl-3-oxosuccinate (R01652). Non-enzymatic.

## Reaction sequence 45 (genes listed for only part of it)
1. Acetyl-CoA <=> Malonyl-CoA. ATP + Acetyl-CoA + HCO3- <=> ADP + Orthophosphate + Malonyl-CoA (R00742, EC 6.4.1.2). Catalysed by acetyl-CoA carboxylase, biotin carboxylase subunit: accC (L8956_10640), L8956_11930, accC (L8956_16835); acetyl-CoA carboxylase carboxyl transferase subunit alpha: accA (L8956_18825); acetyl-CoA carboxylase carboxyl transferase subunit beta: accD (L8956_18830); acetyl-CoA carboxylase biotin carboxyl carrier protein: accB (L8956_10645), L8956_11935, accB (L8956_16840).
2. Malonyl-CoA <=> Malonyl-[acyl-carrier protein]. Malonyl-CoA + Acyl-carrier protein <=> CoA + Malonyl-[acyl-carrier protein] (R01626, EC 2.3.1.39). Catalysed by [acyl-carrier-protein] S-malonyltransferase: fabD (L8956_08230).
3. From the substrate of step 1: Acetyl-CoA <=> Acetyl-[acyl-carrier protein]. Reaction R01624. No gene is listed for this step.
4. Acetyl-[acyl-carrier protein] + Malonyl-[acyl-carrier protein] <=> Acetoacetyl-[acp]. Reaction R04355 (fabF), as in step 1 of reaction sequence 1.
- Alternative to steps 3-4: Acetyl-CoA + Malonyl-[acyl-carrier protein] <=> Acetoacetyl-[acp]. Acetyl-CoA + Malonyl-[acyl-carrier protein] <=> Acetoacetyl-[acp] + CoA + CO2 (R10707, EC 2.3.1.180). Catalysed by 3-oxoacyl-[acyl-carrier-protein] synthase III: L8956_02805, L8956_06490.

## Reaction sequence 46 (genes listed for only part of it)
1. D-Glucose 1-phosphate <=> UDP-glucose. UTP + D-Glucose 1-phosphate <=> Diphosphate + UDP-glucose (R00289, EC 2.7.7.9). Catalysed by UTP--glucose-1-phosphate uridylyltransferase: galU (L8956_04860), galU (L8956_13050), galU (L8956_17860), galU (L8956_23040).
2. UDP-glucose <=> Amylose. Reaction R00292. No gene is listed for this step.
3. From the substrate of step 1: D-Glucose 1-phosphate <=> ADP-glucose. ATP + D-Glucose 1-phosphate <=> Diphosphate + ADP-glucose (R00948, EC 2.7.7.27). Catalysed by glucose-1-phosphate adenylyltransferase: glgD (L8956_13165), L8956_13170.
4. ADP-glucose <=> Amylose. ADP-glucose + Amylose <=> ADP + Amylose (R02421, EC 2.4.1.21). Catalysed by starch synthase: glgA (L8956_13160).
5. Amylose <=> Starch (R02110, EC 2.4.1.18). Catalysed by 1,4-alpha-glucan branching enzyme: glgB (L8956_13175).

## Reaction sequence 47
1. L-Ornithine <=> L-Glutamate 5-semialdehyde. L-Ornithine + 2-Oxoglutarate <=> L-Glutamate 5-semialdehyde + L-Glutamate (R00667, EC 2.6.1.13). Catalysed by ornithine--oxo-acid transaminase: L8956_19785.
2. L-Glutamate 5-semialdehyde <=> (S)-1-Pyrroline-5-carboxylate. L-Glutamate 5-semialdehyde <=> (S)-1-Pyrroline-5-carboxylate + H2O (R03314). Non-enzymatic.
3. (S)-1-Pyrroline-5-carboxylate <=> L-Proline. L-Proline + NAD+ <=> (S)-1-Pyrroline-5-carboxylate + NADH + H+ (R01248, EC 1.5.1.2). Catalysed by pyrroline-5-carboxylate reductase: proC (L8956_04970), proC (L8956_16595), proC (L8956_22350). Alternatively: L-Proline + NADP+ <=> (S)-1-Pyrroline-5-carboxylate + NADPH + H+ (R01251, EC 1.5.1.2). Catalysed by pyrroline-5-carboxylate reductase: proC.
4. L-Proline <=> (S)-1-Pyrroline-5-carboxylate. L-Proline + Quinone <=> (S)-1-Pyrroline-5-carboxylate + Hydroquinone (R01253, EC 1.5.5.2). Catalysed by proline dehydrogenase: L8956_23850, L8956_24650.

## Reaction sequence 48
1. 5-(2-Hydroxyethyl)-4-methylthiazole <=> 4-Methyl-5-(2-phosphooxyethyl)thiazole. ATP + 5-(2-Hydroxyethyl)-4-methylthiazole <=> ADP + 4-Methyl-5-(2-phosphooxyethyl)thiazole (R04448, EC 2.7.1.50). Catalysed by hydroxyethylthiazole kinase: thiM (L8956_06985).
2. New starting compound: 4-Amino-5-hydroxymethyl-2-methylpyrimidine <=> 4-Amino-2-methyl-5-(phosphooxymethyl)pyrimidine. ATP + 4-Amino-5-hydroxymethyl-2-methylpyrimidine <=> ADP + 4-Amino-2-methyl-5-(phosphooxymethyl)pyrimidine (R03471, EC 2.7.1.49). Catalysed by hydroxymethylpyrimidine/phosphomethylpyrimidine kinase: thiD (L8956_06990).
3. 4-Amino-2-methyl-5-(phosphooxymethyl)pyrimidine <=> 4-Amino-5-hydroxymethyl-2-methylpyrimidine diphosphate. ATP + 4-Amino-2-methyl-5-(phosphooxymethyl)pyrimidine <=> ADP + 4-Amino-5-hydroxymethyl-2-methylpyrimidine diphosphate (R04509, EC 2.7.4.7). Catalysed by hydroxymethylpyrimidine/phosphomethylpyrimidine kinase: thiD.
4. 4-Amino-5-hydroxymethyl-2-methylpyrimidine diphosphate + 4-Methyl-5-(2-phosphooxyethyl)thiazole <=> Thiamin monophosphate. 4-Amino-5-hydroxymethyl-2-methylpyrimidine diphosphate + 4-Methyl-5-(2-phosphooxyethyl)thiazole <=> Diphosphate + Thiamin monophosphate (R03223, EC 2.5.1.3). Catalysed by thiamine-phosphate pyrophosphorylase: thiE (L8956_06980).

## Reaction sequence 49
1. 3-Phospho-D-glycerate <=> 3-Phosphonooxypyruvate. 3-Phospho-D-glycerate + NAD+ <=> 3-Phosphonooxypyruvate + NADH + H+ (R01513, EC 1.1.1.95). Catalysed by D-3-phosphoglycerate dehydrogenase / 2-oxoglutarate reductase: L8956_13670, L8956_15675, serA (L8956_16305), L8956_20835.
2. 3-Phosphonooxypyruvate <=> O-Phospho-L-serine. O-Phospho-L-serine + 2-Oxoglutarate <=> 3-Phosphonooxypyruvate + L-Glutamate (R04173, EC 2.6.1.52). Catalysed by phosphoserine aminotransferase: serC (L8956_06085).
3. O-Phospho-L-serine <=> L-Serine. O-Phospho-L-serine + H2O <=> L-Serine + Orthophosphate (R00582, EC 3.1.3.3). Catalysed by phosphoserine phosphatase: L8956_04290.

## Reaction sequence 50
1. Dimethylallyl diphosphate + Isopentenyl diphosphate <=> Geranyl diphosphate. Dimethylallyl diphosphate + Isopentenyl diphosphate <=> Diphosphate + Geranyl diphosphate (R01658, EC 2.5.1.1). Catalysed by geranylgeranyl diphosphate synthase, type II: L8956_16805.
2. Geranyl diphosphate + Isopentenyl diphosphate <=> trans,trans-Farnesyl diphosphate. Geranyl diphosphate + Isopentenyl diphosphate <=> Diphosphate + trans,trans-Farnesyl diphosphate (R02003, EC 2.5.1.10). Catalysed by geranylgeranyl diphosphate synthase, type II: L8956_16805.
3. trans,trans-Farnesyl diphosphate + Isopentenyl diphosphate <=> Geranylgeranyl diphosphate. trans,trans-Farnesyl diphosphate + Isopentenyl diphosphate <=> Diphosphate + Geranylgeranyl diphosphate (R02061, EC 2.5.1.29). Catalysed by geranylgeranyl diphosphate synthase, type II: L8956_16805.

## Reaction sequence 51
1. L-Glutamate <=> L-Glutamyl 5-phosphate. ATP + L-Glutamate <=> ADP + L-Glutamyl 5-phosphate (R00239, EC 2.7.2.11). Catalysed by glutamate 5-kinase: proB (L8956_15695).
2. L-Glutamyl 5-phosphate <=> L-Glutamate 5-semialdehyde. L-Glutamate 5-semialdehyde + Orthophosphate + NADP+ <=> L-Glutamyl 5-phosphate + NADPH + H+ (R03313, EC 1.2.1.41). Catalysed by glutamate-5-semialdehyde dehydrogenase: L8956_15690.
3. L-Glutamate 5-semialdehyde <=> (S)-1-Pyrroline-5-carboxylate. L-Glutamate 5-semialdehyde <=> (S)-1-Pyrroline-5-carboxylate + H2O (R03314). Non-enzymatic.
4. (S)-1-Pyrroline-5-carboxylate <=> L-Proline. Reaction R01251 (proC), as in step 3 of reaction sequence 47.

## Reaction sequence 52
1. Pyruvate + Thiamin diphosphate => 2-(alpha-Hydroxyethyl)thiamine diphosphate. Pyruvate + Thiamin diphosphate <=> 2-(alpha-Hydroxyethyl)thiamine diphosphate + CO2 (R00014, EC 1.2.4.1, 2.2.1.6). Catalysed by pyruvate dehydrogenase E1 component subunit alpha: pdhA (L8956_07580); pyruvate dehydrogenase E1 component subunit beta: L8956_07585; acetolactate synthase I/II/III large subunit: L8956_05355, L8956_10390, L8956_11760, L8956_15660, ilvB; acetolactate synthase I/III small subunit: ilvN.
2. 2-(alpha-Hydroxyethyl)thiamine diphosphate + Enzyme N6-(lipoyl)lysine <=> [Dihydrolipoyllysine-residue acetyltransferase] S-acetyldihydrolipoyllysine + Thiamin diphosphate (R03270, EC 1.2.4.1). Catalysed by pyruvate dehydrogenase E1 component subunit alpha: pdhA; pyruvate dehydrogenase E1 component subunit beta: L8956_07585.
3. [Dihydrolipoyllysine-residue acetyltransferase] S-acetyldihydrolipoyllysine => Acetyl-CoA + Enzyme N6-(dihydrolipoyl)lysine. Acetyl-CoA + Enzyme N6-(dihydrolipoyl)lysine <=> CoA + [Dihydrolipoyllysine-residue acetyltransferase] S-acetyldihydrolipoyllysine (R02569, EC 2.3.1.12). Catalysed by pyruvate dehydrogenase E2 component (dihydrolipoyllysine-residue acetyltransferase): L8956_07590, L8956_12525.
- Alternative to steps 1-3: Pyruvate <=> Acetyl-CoA. Pyruvate + CoA + NAD+ <=> Acetyl-CoA + CO2 + NADH + H+ (R00209, EC 1.2.1.104). Catalysed by pyruvate dehydrogenase E1 component subunit alpha: pdhA; pyruvate dehydrogenase E1 component subunit beta: L8956_07585; dihydrolipoyl dehydrogenase: lpdA; pyruvate dehydrogenase E2 component (dihydrolipoyllysine-residue acetyltransferase): L8956_07590, L8956_12525. Alternatively: 2 Reduced ferredoxin + Acetyl-CoA + CO2 + 2 H+ <=> 2 Oxidized ferredoxin + Pyruvate + CoA (R01196, EC 1.2.7.11). Catalysed by 2-oxoglutarate/2-oxoacid ferredoxin oxidoreductase subunit alpha: L8956_08665; 2-oxoglutarate/2-oxoacid ferredoxin oxidoreductase subunit beta: L8956_08670.
4. Enzyme N6-(dihydrolipoyl)lysine <=> Enzyme N6-(lipoyl)lysine. Reaction R07618 (lpdA), as in step 6 of reaction sequence 3.

## Reaction sequence 53
1. Phosphatidylethanolamine <=> Phosphatidyl-N-methylethanolamine. S-Adenosyl-L-methionine + Phosphatidylethanolamine <=> S-Adenosyl-L-homocysteine + Phosphatidyl-N-methylethanolamine (R02056, EC 2.1.1.17). Catalysed by phosphatidylethanolamine/phosphatidyl-N-methylethanolamine N-methyltransferase: L8956_23005.
2. Phosphatidyl-N-methylethanolamine <=> Phosphatidyl-N-dimethylethanolamine. S-Adenosyl-L-methionine + Phosphatidyl-N-methylethanolamine <=> S-Adenosyl-L-homocysteine + Phosphatidyl-N-dimethylethanolamine (R03424, EC 2.1.1.71). Catalysed by phosphatidylethanolamine/phosphatidyl-N-methylethanolamine N-methyltransferase: L8956_23005.
3. Phosphatidyl-N-dimethylethanolamine <=> Phosphatidylcholine. S-Adenosyl-L-methionine + Phosphatidyl-N-dimethylethanolamine <=> S-Adenosyl-L-homocysteine + Phosphatidylcholine (R01320, EC 2.1.1.71). Catalysed by phosphatidylethanolamine/phosphatidyl-N-methylethanolamine N-methyltransferase: L8956_23005.

## Reaction sequence 54
1. Phosphatidate <=> CDP-diacylglycerol. CTP + Phosphatidate <=> Diphosphate + CDP-diacylglycerol (R01799, EC 2.7.7.41). Catalysed by phosphatidate cytidylyltransferase: L8956_08430.
2. CDP-diacylglycerol <=> Phosphatidylserine. CDP-diacylglycerol + L-Serine <=> CMP + Phosphatidylserine (R01800, EC 2.7.8.8). Catalysed by CDP-diacylglycerol---serine O-phosphatidyltransferase: pssA (L8956_17520).
3. Phosphatidylserine <=> Phosphatidylethanolamine. Phosphatidylserine <=> Phosphatidylethanolamine + CO2 (R02055, EC 4.1.1.65). Catalysed by phosphatidylserine decarboxylase: L8956_17515.

## Reaction sequence 55
1. Carbamoyl phosphate + L-Ornithine <=> L-Citrulline. Carbamoyl phosphate + L-Ornithine <=> Orthophosphate + L-Citrulline (R01398, EC 2.1.3.3). Catalysed by ornithine carbamoyltransferase: argF (L8956_06425).
2. L-Citrulline + L-Aspartate <=> N-(L-Arginino)succinate. ATP + L-Citrulline + L-Aspartate <=> AMP + Diphosphate + N-(L-Arginino)succinate (R01954, EC 6.3.4.5). Catalysed by argininosuccinate synthase: L8956_18905.
3. N-(L-Arginino)succinate <=> L-Arginine + Fumarate. N-(L-Arginino)succinate <=> Fumarate + L-Arginine (R01086, EC 4.3.2.1). Catalysed by argininosuccinate lyase: argH (L8956_03365), argH (L8956_18900), argH (L8956_20935).

## Reaction sequence 56
1. Octanoyl-[acp] <=> [Glycine cleavage system H]-N6-octanoyl-L-lysine. Octanoyl-[acp] + Glycine cleavage system H <=> [Glycine cleavage system H]-N6-octanoyl-L-lysine + Acyl-carrier protein (R12428, EC 2.3.1.181). Catalysed by lipoyl(octanoyl) transferase: L8956_16935.
2. [Glycine cleavage system H]-N6-octanoyl-L-lysine <=> Dihydrolipoylprotein. [Glycine cleavage system H]-N6-octanoyl-L-lysine + [Fe-S] cluster scaffold protein carrying a [4Fe-4S]2+ cluster + 2 S-Adenosyl-L-methionine + 2 Reduced [2Fe-2S] ferredoxin + 8 H+ <=> Dihydrolipoylprotein + [Fe-S] cluster scaffold protein + 2 Hydrogen sulfide + 4 Fe2+ + 2 L-Methionine + 2 5'-Deoxyadenosine + 2 Oxidized [2Fe-2S] ferredoxin (R12424, EC 2.8.1.8). Catalysed by lipoyl synthase: lipA (L8956_24525).
3. Dihydrolipoylprotein <=> Enzyme N6-(dihydrolipoyl)lysine. Dihydrolipoylprotein + Lipoyl-carrier protein E2 <=> Glycine cleavage system H + Enzyme N6-(dihydrolipoyl)lysine (R12432, EC 2.3.1.204). Catalysed by lipoyl-[GcvH]:protein N-lipoyltransferase: L8956_25880.

## Reaction sequence 57
1. L-Serine <=> O-Acetyl-L-serine. L-Serine + Acetyl-CoA <=> O-Acetyl-L-serine + CoA (R00586, EC 2.3.1.30). Catalysed by serine O-acetyltransferase: cysE (L8956_00590).
2. O-Acetyl-L-serine + Hydrogen sulfide <=> L-Cysteine. O-Acetyl-L-serine + Hydrogen sulfide <=> L-Cysteine + Acetate (R00897, EC 2.5.1.47). Catalysed by cysteine synthase: cysK (L8956_00430), cysK (L8956_06005).

## Reaction sequence 58
1. Acetyl-CoA <=> Acetyl phosphate. Acetyl-CoA + Orthophosphate <=> CoA + Acetyl phosphate (R00230, EC 2.3.1.8). Catalysed by phosphate acetyltransferase: pta (L8956_25885).
2. Acetyl phosphate <=> Acetate. ATP + Acetate <=> ADP + Acetyl phosphate (R00315, EC 2.7.2.1). Catalysed by acetate kinase: L8956_18925.

## Reaction sequence 59
1. UDP-glucose <=> UDP-glucuronate. UDP-glucose + H2O + 2 NAD+ <=> UDP-glucuronate + 2 NADH + 2 H+ (R00286, EC 1.1.1.22). Catalysed by UDPglucose 6-dehydrogenase: L8956_13045, L8956_17795.
2. UDP-glucuronate <=> UDP-D-galacturonate (R01385, EC 5.1.3.6). Catalysed by UDP-glucuronate 4-epimerase: L8956_13030, L8956_17790.

## Reaction sequence 60
1. UDP-N-acetyl-alpha-D-glucosamine <=> UDP-N-acetyl-D-mannosamine (R00420, EC 5.1.3.14). Catalysed by UDP-N-acetylglucosamine 2-epimerase (non-hydrolysing): wecB (L8956_13870), wecB (L8956_23530), wecB (L8956_25650).
2. UDP-N-acetyl-D-mannosamine <=> UDP-N-acetyl-D-mannosaminouronate. UDP-N-acetyl-D-mannosamine + 2 NAD+ + H2O <=> UDP-N-acetyl-D-mannosaminouronate + 2 NADH + 2 H+ (R03317, EC 1.1.1.336). Catalysed by UDP-N-acetyl-D-mannosaminuronic acid dehydrogenase: L8956_23515.

## Reaction sequence 61
1. Uroporphyrinogen III <=> Precorrin 2. Reaction R03194 (cobA), as in step 6 of reaction sequence 21.
2. Precorrin 2 <=> Sirohydrochlorin. Reaction R03947 (L8956_13195), as in step 7 of reaction sequence 21.
3. Sirohydrochlorin <=> Cobalt-sirohydrochlorin. Sirohydrochlorin + Cobalt ion <=> Cobalt-sirohydrochlorin + 2 H+ (R05807, EC 4.99.1.3). Catalysed by sirohydrochlorin cobaltochelatase: L8956_11265.
4. Cobalt-sirohydrochlorin <=> Cobalt-factor III. Cobalt-sirohydrochlorin + S-Adenosyl-L-methionine <=> Cobalt-factor III + S-Adenosyl-L-homocysteine (R05808, EC 2.1.1.151). Catalysed by precorrin-2/cobalt-factor-2 C20-methyltransferase: cobI (L8956_11290).
5. Cobalt-factor III <=> Cobalt-precorrin 4. S-Adenosyl-L-methionine + Cobalt-factor III + Reduced acceptor <=> S-Adenosyl-L-homocysteine + Cobalt-precorrin 4 + Acceptor (R11580, EC 2.1.1.272). Catalysed by cobalt-factor III methyltransferase: cobJ (L8956_11260).
6. Cobalt-precorrin 4 <=> Cobalt-precorrin 5A. Cobalt-precorrin 4 + S-Adenosyl-L-methionine <=> Cobalt-precorrin 5A + S-Adenosyl-L-homocysteine (R05810, EC 2.1.1.271). Catalysed by precorrin-4/cobalt-precorrin-4 C11-methyltransferase: cobM (L8956_11295).
7. Cobalt-precorrin 5A <=> Cobalt-precorrin 5B. Cobalt-precorrin 5A + H2O <=> Cobalt-precorrin 5B + Acetaldehyde (R07772, EC 3.7.1.12). Catalysed by cobalt-precorrin 5A hydrolase: L8956_11300.
8. Cobalt-precorrin 5B <=> Cobalt-precorrin 6. Cobalt-precorrin 5B + S-Adenosyl-L-methionine <=> Cobalt-precorrin 6 + S-Adenosyl-L-homocysteine (R07773, EC 2.1.1.195). Catalysed by cobalt-precorrin-5B (C1)-methyltransferase: L8956_11280.
9. Cobalt-precorrin 6 <=> Cobalt-dihydro-precorrin 6. Cobalt-precorrin 6 + NADH + H+ <=> Cobalt-dihydro-precorrin 6 + NAD+ (R05812, EC 1.3.1.106). Catalysed by precorrin-6A/cobalt-precorrin-6A reductase: cobK (L8956_11270).
10. Cobalt-dihydro-precorrin 6 <=> Cobalt-precorrin 7. Cobalt-dihydro-precorrin 6 + S-Adenosyl-L-methionine <=> Cobalt-precorrin 7 + S-Adenosyl-L-homocysteine + CO2 (R07774, EC 2.1.1.196). Catalysed by precorrin-6B C5,15-methyltransferase / cobalt-precorrin-6B C5,C15-methyltransferase: L8956_11285.
11. Cobalt-precorrin 7 <=> Cobalt-precorrin 8. Cobalt-precorrin 7 + S-Adenosyl-L-methionine <=> Cobalt-precorrin 8 + S-Adenosyl-L-homocysteine (R07775, EC 2.1.1.289). Catalysed by precorrin-6B C5,15-methyltransferase / cobalt-precorrin-6B C5,C15-methyltransferase: L8956_11285.
12. Cobalt-precorrin 8 <=> Cobyrinate (R05814, EC 5.4.99.60). Catalysed by precorrin-8X/cobalt-precorrin-8 methylmutase: L8956_11275.
13. Cobyrinate <=> Cob(II)yrinate a,c diamide. Cobyrinate + 2 L-Glutamine + 2 ATP + 2 H2O <=> Cob(II)yrinate a,c diamide + 2 L-Glutamate + 2 ADP + 2 Orthophosphate (R05815, EC 6.3.5.11). Catalysed by cobyrinic acid a,c-diamide synthase: L8956_11305.

## Reaction sequence 62
1. L-Glutamate <=> L-Glutamyl-tRNA(Glu). tRNA(Glu) + L-Glutamate + ATP <=> L-Glutamyl-tRNA(Glu) + Diphosphate + AMP (R05578, EC 6.1.1.24). Catalysed by nondiscriminating glutamyl-tRNA synthetase: gltX (L8956_00585).
2. L-Glutamyl-tRNA(Glu) <=> (S)-4-Amino-5-oxopentanoate. Reaction R04109 (hemA), as in step 1 of reaction sequence 19.
3. (S)-4-Amino-5-oxopentanoate <=> 5-Aminolevulinate. Reaction R02272 (L8956_03915, hemL), as in step 2 of reaction sequence 19.
4. 5-Aminolevulinate <=> Porphobilinogen. Reaction R00036 (hemB), as in step 3 of reaction sequence 19.
5. Porphobilinogen <=> Hydroxymethylbilane. Reaction R00084 (hemC), as in step 4 of reaction sequence 19.
6. Hydroxymethylbilane <=> Uroporphyrinogen III. Reaction R03165 (L8956_18290, L8956_19270, cobA), as in step 5 of reaction sequence 19.
7. Uroporphyrinogen III <=> Coproporphyrinogen III. Reaction R03197 (hemE), as in step 6 of reaction sequence 19.
8. Coproporphyrinogen III <=> Protoporphyrinogen IX. Coproporphyrinogen III + 2 S-Adenosyl-L-methionine <=> Protoporphyrinogen IX + 2 CO2 + 2 L-Methionine + 2 5'-Deoxyadenosine (R06895, EC 1.3.98.3). Catalysed by oxygen-independent coproporphyrinogen III oxidase: hemW (L8956_17410).
9. Protoporphyrinogen IX <=> Protoporphyrin. Protoporphyrinogen IX + 3 Oxygen <=> Protoporphyrin + 3 Hydrogen peroxide (R03222, EC 1.3.3.4). Catalysed by protoporphyrinogen/coproporphyrinogen III oxidase: L8956_01155.
10. Protoporphyrin <=> Heme. Protoporphyrin + Fe2+ <=> Heme + 2 H+ (R00310, EC 4.98.1.1). Catalysed by protoporphyrin/coproporphyrin ferrochelatase: hemH.

## Reaction sequence 63 (genes listed for only part of it)
1. L-Aspartate <=> 4-Phospho-L-aspartate. Reaction R00480 (L8956_02925, dapG, L8956_18495), as in step 1 of reaction sequence 12.
2. 4-Phospho-L-aspartate <=> L-Aspartate 4-semialdehyde. Reaction R02291 (asd), as in step 2 of reaction sequence 12.
3. L-Aspartate 4-semialdehyde <=> (2S,4S)-4-Hydroxy-2,3,4,5-tetrahydrodipicolinate. Reaction R10147 (dapA, hpaI), as in step 3 of reaction sequence 17.
4. (2S,4S)-4-Hydroxy-2,3,4,5-tetrahydrodipicolinate <=> 2,3,4,5-Tetrahydrodipicolinate. Reaction R04198 (dapB), as in step 4 of reaction sequence 17. Alternatively: Reaction R04199 (dapB), as in step 4 of reaction sequence 17.
5. 2,3,4,5-Tetrahydrodipicolinate <=> N-Succinyl-2-L-amino-6-oxoheptanedioate. Reaction R04365. No gene is listed for this step.
6. N-Succinyl-2-L-amino-6-oxoheptanedioate <=> N-Succinyl-LL-2,6-diaminoheptanedioate. N-Succinyl-LL-2,6-diaminoheptanedioate + 2-Oxoglutarate <=> N-Succinyl-2-L-amino-6-oxoheptanedioate + L-Glutamate (R04475, EC 2.6.1.17). Catalysed by acetylornithine/N-succinyldiaminopimelate aminotransferase: L8956_06410.
7. N-Succinyl-LL-2,6-diaminoheptanedioate <=> LL-2,6-Diaminoheptanedioate. N-Succinyl-LL-2,6-diaminoheptanedioate + H2O <=> Succinate + LL-2,6-Diaminoheptanedioate (R02734, EC 3.5.1.18). Catalysed by succinyl-diaminopimelate desuccinylase: L8956_03000, pepV (L8956_19220), L8956_24200.
8. LL-2,6-Diaminoheptanedioate <=> meso-2,6-Diaminoheptanedioate. Reaction R02735 (dapF), as in step 8 of reaction sequence 17.
9. meso-2,6-Diaminoheptanedioate <=> L-Lysine. Reaction R00451 (lysA), as in step 9 of reaction sequence 17.

## Reaction sequence 64 (genes listed for only part of it)
1. GTP <=> 2,5-Diamino-6-(5-phospho-D-ribosylamino)pyrimidin-4(3H)-one. GTP + 4 H2O <=> Formate + 2,5-Diamino-6-(5-phospho-D-ribosylamino)pyrimidin-4(3H)-one + 2 Orthophosphate (R00425, EC 3.5.4.25). Catalysed by GTP cyclohydrolase II: L8956_10540, L8956_24385.
2. 2,5-Diamino-6-(5-phospho-D-ribosylamino)pyrimidin-4(3H)-one <=> 5-Amino-6-(5'-phosphoribosylamino)uracil. 2,5-Diamino-6-(5-phospho-D-ribosylamino)pyrimidin-4(3H)-one + H2O <=> 5-Amino-6-(5'-phosphoribosylamino)uracil + Ammonia (R03459, EC 3.5.4.26). Catalysed by diaminohydroxyphosphoribosylaminopyrimidine deaminase / 5-amino-6-(5-phosphoribosylamino)uracil reductase: ribD (L8956_24380).
3. 5-Amino-6-(5'-phosphoribosylamino)uracil <=> 5-Amino-6-(5'-phospho-D-ribitylamino)uracil. 5-Amino-6-(5'-phospho-D-ribitylamino)uracil + NADP+ <=> 5-Amino-6-(5'-phosphoribosylamino)uracil + NADPH + H+ (R03458, EC 1.1.1.193). Catalysed by diaminohydroxyphosphoribosylaminopyrimidine deaminase / 5-amino-6-(5-phosphoribosylamino)uracil reductase: ribD.
4. 5-Amino-6-(5'-phospho-D-ribitylamino)uracil <=> 5-Amino-6-(1-D-ribitylamino)uracil. 5-Amino-6-(5'-phospho-D-ribitylamino)uracil + H2O <=> 5-Amino-6-(1-D-ribitylamino)uracil + Orthophosphate (R07280, EC 3.1.3.104). Catalysed by 5-amino-6-(5-phospho-D-ribitylamino)uracil phosphatase: L8956_06370.
5. New starting compound: D-Ribulose 5-phosphate <=> L-3,4-Dihydroxybutan-2-one 4-phosphate. Reaction R07281. No gene is listed for this step.
6. 5-Amino-6-(1-D-ribitylamino)uracil + L-3,4-Dihydroxybutan-2-one 4-phosphate <=> 6,7-Dimethyl-8-(D-ribityl)lumazine. 5-Amino-6-(1-D-ribitylamino)uracil + L-3,4-Dihydroxybutan-2-one 4-phosphate <=> 6,7-Dimethyl-8-(D-ribityl)lumazine + 2 H2O + Orthophosphate (R04457, EC 2.5.1.78). Catalysed by 6,7-dimethyl-8-ribityllumazine synthase: ribE (L8956_03110).
7. 6,7-Dimethyl-8-(D-ribityl)lumazine <=> Riboflavin. 2 6,7-Dimethyl-8-(D-ribityl)lumazine <=> Riboflavin + 5-Amino-6-(1-D-ribitylamino)uracil (R00066, EC 2.5.1.9). Catalysed by riboflavin synthase: ribE (L8956_03100).
8. Riboflavin <=> FMN. ATP + Riboflavin <=> ADP + FMN (R00549, EC 2.7.1.26). Catalysed by riboflavin kinase / FMN adenylyltransferase: L8956_05255, ribF (L8956_08495).
9. FMN <=> FAD. ATP + FMN <=> Diphosphate + FAD (R00161, EC 2.7.7.2). Catalysed by riboflavin kinase / FMN adenylyltransferase: L8956_05255, ribF.

## Reaction sequence 65
1. Sulfur-carrier protein <=> Adenylyl-[sulfur-carrier protein]. Sulfur-carrier protein + ATP <=> Adenylyl-[sulfur-carrier protein] + Diphosphate (R07459, EC 2.7.7.73). Catalysed by sulfur carrier protein ThiS adenylyltransferase: L8956_11445, L8956_25930.
2. Adenylyl-[sulfur-carrier protein] <=> Thiocarboxy-[sulfur-carrier protein]. [Enzyme]-S-sulfanylcysteine + Adenylyl-[sulfur-carrier protein] + Reduced acceptor <=> AMP + Thiocarboxy-[sulfur-carrier protein] + [Enzyme]-cysteine + Acceptor (R07461, EC 2.8.1.4). Catalysed by tRNA uracil 4-sulfurtransferase: thiI (L8956_19020).
3. New starting compound: Glycine <=> Iminoglycine. Glycine + Oxygen <=> Iminoglycine + Hydrogen peroxide (R07463, EC 1.4.3.19). Catalysed by glycine oxidase: thiO (L8956_11430).
4. 1-Deoxy-D-xylulose 5-phosphate + Iminoglycine + Thiocarboxy-[sulfur-carrier protein] <=> 2-[(2R,5Z)-2-Carboxy-4-methylthiazol-5(2H)-ylidene]ethyl phosphate. 1-Deoxy-D-xylulose 5-phosphate + Iminoglycine + Thiocarboxy-[sulfur-carrier protein] <=> 2-[(2R,5Z)-2-Carboxy-4-methylthiazol-5(2H)-ylidene]ethyl phosphate + Sulfur-carrier protein + 2 H2O (R10247, EC 2.8.1.10). Catalysed by thiazole synthase: L8956_11440.
5. 2-[(2R,5Z)-2-Carboxy-4-methylthiazol-5(2H)-ylidene]ethyl phosphate <=> 2-(2-Carboxy-4-methylthiazol-5-yl)ethyl phosphate (R09977, EC 5.3.99.10). Catalysed by thiazole tautomerase (transcriptional regulator TenI): tenI (L8956_11425).

Name of this pathway: Metabolic pathways - Peribacillus frigoritolerans
KEGG pathway pfri01100
